One subsystem of AGORA2 Helicobacter pylori UM054, a genome-scale metabolic model of Helicobacter pylori UM054, version 2.01: 126 reactions and 104 genes.
Reactions are grouped by the subsystem they have in other AGORA2 strains.

1. Demand for ATP, Cytosolic
   ATP + H2O → ADP + H+ + phosphate  (cytoplasm)

2. DNA replication
   → DNA replication  (cytoplasm)
   Genes: H265_RS0106520 and unknown genes and (WP_024114801.1 or H265_RS0105155) and H265_RS0101415 and unknown gene and (WP_024114192.1 or H265_RS0100580) and H265_RS0103720 and unknown genes and H265_RS0100335 and unknown gene and (H265_RS0101590 or WP_024114325.1) and H265_RS0101165 and (H265_RS0106570 or WP_024114980.1) and unknown genes and (H265_RS0107295 or WP_024115077.1) and unknown genes and H265_RS0105160 and unknown genes

3. Protein biosynthesis
   → Protein biosynthesis  (cytoplasm)
   Genes: H265_RS0106370 and H265_RS0104255 and H265_RS0100935 and H265_RS0103640 and H265_RS0101815 and (H265_RS0106785 or WP_024114190.1) and H265_RS0101915 and H265_RS0106530 and H265_RS0101950 and H265_RS0101630 and H265_RS0105430 and H265_RS0103550 and H265_RS0103135 and H265_RS0105700 and H265_RS0101905 and H265_RS0101925 and H265_RS0101880 and H265_RS0106365 and H265_RS0103425 and H265_RS0107890 and H265_RS0102395 and H265_RS0106015 and H265_RS0101835 and H265_RS0101935 and H265_RS0103645 and H265_RS0105100 and H265_RS0101885 and (WP_024115118.1 or H265_RS0107550) and H265_RS0101585 and H265_RS0101900 and H265_RS0101840 and H265_RS0107105 and H265_RS0101870 and H265_RS0104150 and H265_RS0101875 and H265_RS0101930 and unknown gene and H265_RS0101940 and H265_RS0105745 and H265_RS0101920 and H265_RS0106775 and H265_RS0101595 and H265_RS0101825 and H265_RS0101955 and H265_RS0103360 and H265_RS0106075 and unknown genes and H265_RS0102945 and H265_RS0102780 and H265_RS0101865 and H265_RS0104920 and H265_RS0105425 and H265_RS0105205 and H265_RS0106390 and H265_RS0104145 and H265_RS0101860 and H265_RS0106385 and H265_RS0107030 and H265_RS0101890 and H265_RS0105440 and H265_RS0101945 and H265_RS0106670 and H265_RS0100895 and H265_RS0103410 and H265_RS0101910 and H265_RS0108335 and H265_RS0106180 and H265_RS0101895 and H265_RS0107490 and (H265_RS0104515 or WP_024114705.1) and H265_RS0101830 and H265_RS08515 and H265_RS0106360 and H265_RS0106755 and H265_RS0106335 and H265_RS0105705

4. RNA transcription
   → RNA transcription  (cytoplasm)
   Genes: unknown gene and (H265_RS0101485 or WP_024114309.1) and unknown gene and H265_RS0106380 and unknown gene and H265_RS0104745 and unknown gene and H265_RS0106760 and (H265_RS0105680 or WP_024114869.1) and H265_RS0102875 and (H265_RS0102760 or WP_024114470.1) and H265_RS0106380 and H265_RS0101820

Boundary reactions, cytoplasm, leaves the system: 4-Hydroxy-benzyl alcohol; 5-deoxyribose; 5-Methylthio-D-ribose; S-Adenosyl-4-methylthio-2-oxobutanoate; Sodium; Biotin; 5-Deoxyadenosine; L-homocysteine.

Boundary reactions, cytoplasm, both ways: 4,5-dihydroxy-2,3-pentanedione; Produced biomass; Sulfur.

Boundary reactions, extracellular, both ways: 7-Aminoclonazepam; chenodeoxycholate; Acetate; Acetoacetate; Adenine; Adenosylcobalamin; 2-Oxoglutarate; L-alanine; L-alanyl-L-aspartate; L-alanyl-L-glutamine; L-alanyl-L-glutamate; L-alanylglycine; L-alanyl-L-histidine; L-alanyl-L-leucine; L-alanyl-L-threonine; 7-Amino Nitrozepam; L-arginine; L-asparagine; L-aspartate; Biotin; Butyrate; benzoate; Benzamide; calcium(2+); Cadmium; L-cysteinylglycine; Chloramphenicol; Cholate; Chloride; Carbon dioxide; Co2+; Cu2+; L-cysteine; Clonazepam; deoxycholic acid; glycochenodeoxycholate; Fe2+; Fe3+; Folate; Fumarate; D-Galactose; glycocholate; D-glucose; D-gluconate; L-glutamine; L-glutamate; Glycine; Glycyl-L-asparagine; Glycyl-L-aspartate; glycine betaine; Glycerol; Gly-Cys; Glycyl-L-glutamine; Glycyl-L-glutamate; Glycylleucine; Glycyl-L-methionine; Glycylphenylalanine; Glycylproline; Glycyl-L-tyrosine; proton; Water; Hydrogen sulfide; Hg2+; L-histidine; Hypoxanthine; L-isoleucine; potassium; L-lactate; L-leucine; L-malate; D-Methionine; L-methionine; L-methionyl-L-alanine; L-methionine-R-sulfoxide; L-Methionine Sulfoxide; magnesium; Mn2+; Menaquinone 8; Sodium; Nicotinamide; Nitrosochloramphenicol; Ammonium; nickel; Nitrite; Nitrazepam, Benzalin, Neozepam; O2; Lead; L-phenylalanine; Protoheme; hydrogenphosphate; Pimelate; (R)-Pantothenate; Diphosphate; L-proline; Putrescine; Pyridoxine; Pyruvate; Riboflavin; L-serine; sulfate; Spermidine; Succinate; Taurine; taurocholate; taurochenodeoxycholate; Taurodeoxycholic acid; Thiamin; Thymidine; Urea; L-valine; Zinc.

Subsystem: Exchange/demand reaction